Pentose phosphate pathway in Shewanella pealeana (strain ATCC 700345 / ANG-SQ1)
Subsystem of Path2Models BMID000000141049, a genome-scale metabolic model of Shewanella pealeana (strain ATCC 700345 / ANG-SQ1). It holds 25 reactions and 37 genes.
The model assigns no subsystems; reactions are grouped by the KEGG pathway of their KEGG reaction, so a group may be only a fragment of its pathway. Arrows are two-way because the pipeline did not curate directions.

1. D-fructose-1,6-bisphosphate D-glyceraldehyde-3-phosphate-lyase (glycerone-phosphate-forming) (MNXR2184_i), EC 4.1.2.13
   D-fructofuranose 1,6-bisphosphate(4-) <=> D-glyceraldehyde 3-phosphate + glycerone phosphate  (intracellular)
   Genes: Spea_0791 or MetaCyc_GHG5_831_MONOMER
   KEGG R01068, R01070

2. 2-dehydro-3-deoxy-D-gluconate-6-phosphate D-glyceraldehyde-3-phosphate-lyase (MNXR1488_i), EC 4.1.2.-, 4.1.2.14
   pyruvate + D-glyceraldehyde 3-phosphate <=> 2-dehydro-3-deoxy-6-phosphonato-D-gluconate(3-)  (intracellular)
   Genes: Spea_2332 or MetaCyc_GHG5_2443_MONOMER
   KEGG R05605

3. 6-Phospho-D-gluconate hydro-lyase(2-dehydro-3-deoxy-6-phospho-D-gluconate-forming) (MNXR1874_i), EC 4.2.1.12
   H2O + 2-dehydro-3-deoxy-6-phosphonato-D-gluconate(3-) <=> 6-phosphonatooxy-D-gluconate  (intracellular)
   Genes: Spea_2333 or MetaCyc_GHG5_2444_MONOMER
   KEGG R02036

4. 6-phospho-D-gluconate:NADP+ 2-oxidoreductase (decarboxylating) (MNXR2793_i), EC 1.1.1.-, 1.1.1.44
   CO(2) + D-ribulose 5-phosphate(2-) + NADPH <=> 6-phosphonatooxy-D-gluconate + NADP(+)  (intracellular)
   Genes: Spea_2794 or MetaCyc_GHG5_2937_MONOMER
   KEGG R01528

5. 6-Phospho-D-glucono-1,5-lactone lactonohydrolase (MNXR4190_i), EC 3.1.1.31
   H2O + 6-O-phosphono-D-glucono-1,5-lactone <=> H(+) + 6-phosphonatooxy-D-gluconate  (intracellular)
   Genes: Spea_2334 or MetaCyc_GHG5_2445_MONOMER
   KEGG R02035

6. D-glucose-6-phosphate:NADP+ 1-oxidoreductase (MNXR2456_i), EC 1.1.1.49
   H(+) + 6-O-phosphono-D-glucono-1,5-lactone + NADPH <=> NADP(+) + beta-D-glucose 6-phosphate(2-)  (intracellular)
   Genes: Spea_2335 or MetaCyc_GHG5_2446_MONOMER
   KEGG R00835, R02736

7. alpha-D-Glucose 6-phosphate ketol-isomerase (MNXR6501_i), EC 5.1.3.15, 5.3.1.9
   alpha-D-glucose 6-phosphate(2-) <=> beta-D-glucose 6-phosphate(2-)  (intracellular)
   Genes: Spea_1073 or Spea_1851
   KEGG R02739

8. D-glyceraldehyde 3-phosphate:NADP+ oxidoreductase (MNXR6972_i), EC 1.2.1.9
   H2O + NADP(+) + D-glyceraldehyde 3-phosphate <=> 2 H(+) + 3-phospho-D-glycerate + NADPH  (intracellular)
   Genes: Spea_0261 or MetaCyc_GHG5_3172_MONOMER
   KEGG R01058

9. 2-deoxy-D-ribose-5-phosphate acetaldehyde-lyase (D-glyceraldehyde-3-phosphate-forming) (MNXR1794_i), EC 4.1.2.4
   D-glyceraldehyde 3-phosphate + acetaldehyde <=> 2-deoxy-D-ribofuranose 5-phosphate(2-)  (intracellular)
   Genes: Spea_3048 or MetaCyc_GHG5_3191_MONOMER
   KEGG R01066

10. R02750 (MNXR34453_i), EC 2.7.1.15
   H(+) + 2-deoxy-D-ribofuranose 5-phosphate(2-) + ADP <=> ATP + Deoxyribose  (intracellular)
   Genes: Spea_0518
   KEGG R02750

11. 2-deoxy-D-ribose 1-phosphate 1,5-phosphomutase (MNXR4396_i), EC 5.4.2.7
   2-deoxy-alpha-D-ribose 1-phosphate(2-) <=> 2-deoxy-D-ribofuranose 5-phosphate(2-)  (intracellular)
   Genes: Spea_3046 or MetaCyc_GHG5_3189_MONOMER
   KEGG R02749

12. Sedoheptulose-7-phosphate:D-glyceraldehyde-3-phosphate glycolaldehyde transferase (MNXR56324_i), EC 2.2.1.1
   sedoheptulose 7-phosphate(2-) + D-glyceraldehyde 3-phosphate <=> D-xylulose 5-phosphate(2-) + D-ribose 5-phosphate  (intracellular)
   Genes: Spea_0788 or MetaCyc_GHG5_828_MONOMER
   KEGG R01641

13. ATP:D-ribose-5-phosphate diphosphotransferase (MNXR55861_i), EC 2.7.6.1
   H(+) + AMP + 5-phosphoribosyl diphosphate <=> ATP + D-ribose 5-phosphate  (intracellular)
   Genes: Spea_3130 or MetaCyc_GHG5_3275_MONOMER
   KEGG R01049

14. D-Ribose 1,5-phosphomutase (MNXR55844_i), EC 5.4.2.2, 5.4.2.7
   alpha-D-ribose 1-phosphate(2-) <=> D-ribose 5-phosphate  (intracellular)
   Genes: Spea_3046 or Spea_2056 or MetaCyc_GHG5_3189_MONOMER
   KEGG R01057

15. ATP:D-ribose 5-phosphotransferase (MNXR57089_i), EC 2.7.1.15
   H(+) + ADP + D-ribose 5-phosphate <=> ATP + beta-D-ribose  (intracellular)
   Genes: Spea_0518
   KEGG R01051

16. D-ribose-5-phosphate aldose-ketose-isomerase (MNXR55894_i), EC 5.3.1.20, 5.3.1.6
   D-ribulose 5-phosphate(2-) <=> D-ribose 5-phosphate  (intracellular)
   Genes: Spea_0816 or MetaCyc_GHG5_856_MONOMER
   KEGG R01056

17. D-Ribulose-5-phosphate 3-epimerase (MNXR4653_i), EC 5.1.3.1
   D-xylulose 5-phosphate(2-) <=> D-ribulose 5-phosphate(2-)  (intracellular)
   Genes: Spea_0244 or MetaCyc_GHG5_267_MONOMER
   KEGG R01529

18. D-Fructose 6-phosphate:D-glyceraldehyde-3-phosphate glycolaldehyde transferase (MNXR35646_i), EC 2.2.1.1
   D-xylulose 5-phosphate(2-) + D-erythrose 4-phosphate(2-) <=> D-glyceraldehyde 3-phosphate + beta-D-fructofuranose 6-phosphate(2-)  (intracellular)
   Genes: Spea_0788 or MetaCyc_GHG5_828_MONOMER
   KEGG R01067, R01830

19. sedoheptulose-7-phosphate:D-glyceraldehyde-3-phosphate glyceronetransferase (MNXR35645_i), EC 2.2.1.2
   D-erythrose 4-phosphate(2-) + beta-D-fructofuranose 6-phosphate(2-) <=> sedoheptulose 7-phosphate(2-) + D-glyceraldehyde 3-phosphate  (intracellular)
   Genes: Spea_1074 or MetaCyc_GHG5_1115_MONOMER
   KEGG R01827, R08575

20. D-Xylulose 5-phosphate D-glyceraldehyde-3-phosphate-lyase (adding phosphate; acetyl-phosphate-forming) (MNXR5894_i), EC 4.1.2.22, 4.1.2.9
   H2O + acetyl phosphate(2-) + D-glyceraldehyde 3-phosphate <=> D-xylulose 5-phosphate(2-) + phosphate  (intracellular)
   Genes: Spea_1076 or MetaCyc_GHG5_1117_MONOMER
   KEGG R01621

21. D-Fructose-1,6-bisphosphate 1-phosphohydrolase (MNXR39683_i), EC 3.1.3.11
   H2O + D-fructofuranose 1,6-bisphosphate(4-) <=> beta-D-fructofuranose 6-phosphate(2-) + phosphate  (intracellular)
   Genes: Spea_0731 or MetaCyc_GHG5_771_MONOMER
   KEGG R00762, R04780

22. alpha-D-Glucose 6-phosphate ketol-isomerase (MNXR35757_i), EC 5.3.1.9
   beta-D-fructofuranose 6-phosphate(2-) <=> alpha-D-glucose 6-phosphate(2-)  (intracellular)
   Genes: Spea_1073 or MetaCyc_GHG5_1114_MONOMER
   KEGG R02740

23. ATP:D-fructose-6-phosphate 1-phosphotransferase (MNXR39694_i), EC 2.7.1.11
   H(+) + D-fructofuranose 1,6-bisphosphate(4-) + ADP <=> ATP + beta-D-fructofuranose 6-phosphate(2-)  (intracellular)
   Genes: Spea_0731
   KEGG R00756, R04779

24. ADP:D-fructose-6-phosphate 1-phosphotransferase (MNXR39702_i), EC 2.7.1.146
   H(+) + AMP + D-fructofuranose 1,6-bisphosphate(4-) <=> ADP + beta-D-fructofuranose 6-phosphate(2-)  (intracellular)
   Genes: Spea_0731
   KEGG R05805, R09084

25. glyceraldehyde ferredoxin oxidoreductase (MNXR18225_i), EC 1.2.7.5
   H(+) + reduced ferredoxin + D-glycerate <=> oxidized ferredoxin + H2O + D-glyceraldehyde  (intracellular)
   Genes: Spea_0261
   KEGG R08571

Genes: Spea_0791, MetaCyc_GHG5_831_MONOMER, Spea_0731, MetaCyc_GHG5_771_MONOMER, Spea_1073, MetaCyc_GHG5_1114_MONOMER, Spea_1851, Spea_2332, MetaCyc_GHG5_2443_MONOMER, Spea_0518, Spea_3046, MetaCyc_GHG5_3189_MONOMER, Spea_3048, MetaCyc_GHG5_3191_MONOMER, Spea_3130, MetaCyc_GHG5_3275_MONOMER, Spea_2056, Spea_0788, MetaCyc_GHG5_828_MONOMER, Spea_0816, MetaCyc_GHG5_856_MONOMER, Spea_0244, MetaCyc_GHG5_267_MONOMER, Spea_2794, MetaCyc_GHG5_2937_MONOMER, Spea_2334, MetaCyc_GHG5_2445_MONOMER, Spea_2335, MetaCyc_GHG5_2446_MONOMER, Spea_2333, MetaCyc_GHG5_2444_MONOMER, Spea_1074, MetaCyc_GHG5_1115_MONOMER, Spea_0261, Spea_1076, MetaCyc_GHG5_1117_MONOMER, MetaCyc_GHG5_3172_MONOMER